Pathway: Metabolic pathways - Burkholderia cenocepacia H111 (part 4 of 11)
KEGG pathway bceo01100
Organism: Burkholderia cenocepacia H111 (Prokaryotes > Bacteria > Betaproteobacteria > Burkholderia)
Derived from the reference map by orthology, which does not show that the pathway is active here.

Coenzyme A biosynthesis, pantothenate => CoA (module M00120, complete in this genome)
(3) (R)-4'-Phosphopantothenoyl-L-cysteine <=> Pantetheine 4'-phosphate. (R)-4'-Phosphopantothenoyl-L-cysteine <=> Pantetheine 4'-phosphate + CO2 (R03269, EC 4.1.1.36). Catalysed by phosphopantothenoylcysteine decarboxylase / phosphopantothenate---cysteine ligase: dfp.
(4) Pantetheine 4'-phosphate <=> Dephospho-CoA. ATP + Pantetheine 4'-phosphate <=> Diphosphate + Dephospho-CoA (R03035, EC 2.7.7.3). Catalysed by pantetheine-phosphate adenylyltransferase: coaD (I35_2874).
(5) Dephospho-CoA <=> CoA. ATP + Dephospho-CoA <=> ADP + CoA (R00130, EC 2.7.1.24). Catalysed by dephospho-CoA kinase: coaE (I35_0427).

Biotin biosynthesis, pimeloyl-ACP/CoA => biotin (module M00123, complete in this genome)
(1) Pimeloyl-[acyl-carrier protein] <=> 8-Amino-7-oxononanoate. Pimeloyl-[acyl-carrier protein] + L-Alanine <=> 8-Amino-7-oxononanoate + Acyl-carrier protein + CO2 (R10124, EC 2.3.1.47). Catalysed by 8-amino-7-oxononanoate synthase: wcbT (I35_0638), bioF (I35_2999).
(2) New starting compound: Pimeloyl-CoA <=> 8-Amino-7-oxononanoate. Pimeloyl-CoA + L-Alanine <=> 8-Amino-7-oxononanoate + CoA + CO2 (R03210, EC 2.3.1.47). Catalysed by 8-amino-7-oxononanoate synthase: wcbT, bioF.
(3) 8-Amino-7-oxononanoate <=> 7,8-Diaminononanoate. S-Adenosyl-L-methionine + 8-Amino-7-oxononanoate <=> S-Adenosyl-4-methylthio-2-oxobutanoate + 7,8-Diaminononanoate (R03231, EC 2.6.1.62). Catalysed by adenosylmethionine---8-amino-7-oxononanoate aminotransferase: bioA (I35_2998).
(4) 7,8-Diaminononanoate <=> Dethiobiotin. ATP + 7,8-Diaminononanoate + CO2 <=> ADP + Orthophosphate + Dethiobiotin (R03182, EC 6.3.3.3). Catalysed by dethiobiotin synthetase: bioD (I35_3000).
(5) Dethiobiotin <=> Biotin. Dethiobiotin + Sulfur donor + 2 S-Adenosyl-L-methionine + 2 e- + 2 H+ <=> Biotin + 2 L-Methionine + 2 5'-Deoxyadenosine (R01078, EC 2.8.1.6). Catalysed by biotin synthase: bioB (I35_3001).

Homoprotocatechuate degradation, homoprotocatechuate => 2-oxohept-3-enedioate (module M00533, complete in this genome)
(1) 3,4-Dihydroxyphenylacetate <=> 2-Hydroxy-5-carboxymethylmuconate semialdehyde. 3,4-Dihydroxyphenylacetate + Oxygen <=> 2-Hydroxy-5-carboxymethylmuconate semialdehyde (R03303, EC 1.13.11.15). Catalysed by 3,4-dihydroxyphenylacetate 2,3-dioxygenase: hpaD (I35_5221).
(2) 2-Hydroxy-5-carboxymethylmuconate semialdehyde <=> 5-Carboxymethyl-2-hydroxymuconate. 2-Hydroxy-5-carboxymethylmuconate semialdehyde + NAD+ + H2O <=> 5-Carboxymethyl-2-hydroxymuconate + NADH + H+ (R04418, EC 1.2.1.60). Catalysed by 5-carboxymethyl-2-hydroxymuconic-semialdehyde dehydrogenase: hpaE (I35_5220).
(3) 5-Carboxymethyl-2-hydroxymuconate <=> 5-Carboxy-2-oxohept-3-enedioate (R04379, EC 5.3.3.10). Catalysed by 5-carboxymethyl-2-hydroxymuconate isomerase: hpaF (I35_5222).
(4) 5-Carboxy-2-oxohept-3-enedioate <=> 2-Hydroxyhepta-2,4-dienedioate. 5-Carboxy-2-oxohept-3-enedioate <=> 2-Hydroxyhepta-2,4-dienedioate + CO2 (R04380, EC 4.1.1.68). Catalysed by 5-oxopent-3-ene-1,2,5-tricarboxylate decarboxylase / 2-hydroxyhepta-2,4-diene-1,7-dioate isomerase: hpaG (I35_5218), hpaG' (I35_5219).
(5) 2-Hydroxyhepta-2,4-dienedioate <=> 2-Oxohept-3-enedioate. 2-Oxohept-3-enedioate <=> 2-Hydroxyhepta-2,4-dienedioate (R04134, EC 5.3.3.-). Catalysed by 5-oxopent-3-ene-1,2,5-tricarboxylate decarboxylase / 2-hydroxyhepta-2,4-diene-1,7-dioate isomerase: hpaG, hpaG'.

Galactonate degradation, De Ley-Doudoroff pathway, galactonate => glycerate-3P (module M00552, complete in this genome)
(1) D-Galactonate <=> 2-Dehydro-3-deoxy-D-galactonate. D-Galactonate <=> 2-Dehydro-3-deoxy-D-galactonate + H2O (R03033, EC 4.2.1.6). Catalysed by galactonate dehydratase: I35_2731.
(2) 2-Dehydro-3-deoxy-D-galactonate <=> 2-Dehydro-3-deoxy-6-phospho-D-galactonate. ATP + 2-Dehydro-3-deoxy-D-galactonate <=> ADP + 2-Dehydro-3-deoxy-6-phospho-D-galactonate (R03387, EC 2.7.1.58). Catalysed by 2-dehydro-3-deoxygalactonokinase: I35_0467.
(3) 2-Dehydro-3-deoxy-6-phospho-D-galactonate <=> D-Glyceraldehyde 3-phosphate. 2-Dehydro-3-deoxy-6-phospho-D-galactonate <=> Pyruvate + D-Glyceraldehyde 3-phosphate (R01064, EC 4.1.2.21). Catalysed by 2-dehydro-3-deoxyphosphogalactonate aldolase: I35_0468.
(4) D-Glyceraldehyde 3-phosphate <=> 3-Phospho-D-glyceroyl phosphate. Reaction R01061 (gapA), as in step 5 of module M00003.
(5) 3-Phospho-D-glyceroyl phosphate <=> 3-Phospho-D-glycerate. Reaction R01512 (pgk), as in step 4 of module M00003.

Arginine succinyltransferase pathway, arginine => glutamate (module M00879, complete in this genome)
(1) L-Arginine <=> N2-Succinyl-L-arginine. Succinyl-CoA + L-Arginine <=> CoA + N2-Succinyl-L-arginine (R00832, EC 2.3.1.109). Catalysed by arginine N-succinyltransferase: I35_1052, I35_1053.
(2) N2-Succinyl-L-arginine <=> N2-Succinyl-L-ornithine. N2-Succinyl-L-arginine + 2 H2O <=> N2-Succinyl-L-ornithine + CO2 + 2 Ammonia (R04189, EC 3.5.3.23). Catalysed by succinylarginine dihydrolase: astB (I35_1055).
(3) N2-Succinyl-L-ornithine <=> N-Succinyl-L-glutamate 5-semialdehyde. N2-Succinyl-L-ornithine + 2-Oxoglutarate <=> N-Succinyl-L-glutamate 5-semialdehyde + L-Glutamate (R04217, EC 2.6.1.81). Catalysed by succinylornithine aminotransferase: argD (I35_1051).
(4) N-Succinyl-L-glutamate 5-semialdehyde <=> N-Succinyl-L-glutamate. N-Succinyl-L-glutamate 5-semialdehyde + NAD+ + H2O <=> N-Succinyl-L-glutamate + NADH + H+ (R05049, EC 1.2.1.71). Catalysed by succinylglutamic semialdehyde dehydrogenase: astD (I35_1054).
(5) N-Succinyl-L-glutamate <=> L-Glutamate. N-Succinyl-L-glutamate + H2O <=> L-Glutamate + Succinate (R00411, EC 3.5.1.96). Catalysed by succinylglutamate desuccinylase: astE (I35_1056).

Molybdenum cofactor biosynthesis, GTP => molybdenum cofactor (module M00880, complete in this genome)
(1) GTP <=> (8S)-3',8-Cyclo-7,8-dihydroguanosine 5'-triphosphate. GTP + S-Adenosyl-L-methionine + Reduced acceptor <=> (8S)-3',8-Cyclo-7,8-dihydroguanosine 5'-triphosphate + 5'-Deoxyadenosine + L-Methionine + Acceptor (R09394, EC 4.1.99.22). Catalysed by GTP 3',8-cyclase: moaA (I35_0978), I35_7670.
(2) (8S)-3',8-Cyclo-7,8-dihydroguanosine 5'-triphosphate <=> Precursor Z. (8S)-3',8-Cyclo-7,8-dihydroguanosine 5'-triphosphate + H2O <=> Precursor Z + Diphosphate (R11372, EC 4.6.1.17). Catalysed by cyclic pyranopterin monophosphate synthase: moaC (I35_2708).
(3) Precursor Z <=> Molybdopterin. Precursor Z + 2 Thiocarboxy-[sulfur-carrier protein] <=> Molybdopterin + 2 Sulfur-carrier protein (R09395, EC 2.8.1.12). Catalysed by molybdopterin synthase catalytic subunit: moaE (I35_1842), I35_7671.
(4) Molybdopterin <=> Adenylated molybdopterin. ATP + Molybdopterin <=> Diphosphate + Adenylated molybdopterin (R09726, EC 2.7.7.75). Catalysed by molybdopterin adenylyltransferase: mogA (I35_0945).
(5) Adenylated molybdopterin <=> Molybdoenzyme molybdenum cofactor. Adenylated molybdopterin + Molybdate <=> Molybdoenzyme molybdenum cofactor + AMP + H2O (R09735, EC 2.10.1.1). Catalysed by molybdopterin molybdotransferase: moeA (I35_0976), moeA (I35_1844), I35_7669.

Adenine ribonucleotide biosynthesis, IMP => ADP,ATP (module M00049, complete in this genome)
(1) IMP <=> N6-(1,2-Dicarboxyethyl)-AMP. GTP + IMP + L-Aspartate <=> GDP + Orthophosphate + N6-(1,2-Dicarboxyethyl)-AMP (R01135, EC 6.3.4.4). Catalysed by adenylosuccinate synthase: purA (I35_1791), I35_7896.
(2) N6-(1,2-Dicarboxyethyl)-AMP <=> AMP. N6-(1,2-Dicarboxyethyl)-AMP <=> Fumarate + AMP (R01083, EC 4.3.2.2). Catalysed by adenylosuccinate lyase: purB.
(3) AMP <=> ADP. ATP + AMP <=> 2 ADP (R00127, EC 2.7.4.3). Catalysed by adenylate kinase: I35_2619.
(4) ADP <=> ATP. ATP + NDP <=> ADP + Nucleoside triphosphate (R00331, EC 2.7.4.6). Catalysed by nucleoside-diphosphate kinase: ndk.

Polyamine biosynthesis, arginine => agmatine => putrescine => spermidine (module M00133, complete in this genome)
(1) L-Arginine <=> Agmatine. L-Arginine <=> Agmatine + CO2 (R00566, EC 4.1.1.19). Catalysed by arginine decarboxylase: Arginine decarboxylase (I35_2502), adiA (I35_4956).
(2) Agmatine <=> Putrescine. Agmatine + H2O <=> Putrescine + Urea (R01157, EC 3.5.3.11). Catalysed by agmatinase: speB (I35_1131), I35_5691, I35_7130.
(3) New starting compound: S-Adenosyl-L-methionine <=> S-Adenosylmethioninamine. S-Adenosyl-L-methionine + H+ <=> S-Adenosylmethioninamine + CO2 (R00178, EC 4.1.1.50). Catalysed by S-adenosylmethionine decarboxylase: speD (I35_5923).
(4) S-Adenosylmethioninamine + Putrescine <=> Spermidine. S-Adenosylmethioninamine + Putrescine <=> 5'-Methylthioadenosine + Spermidine (R01920, EC 2.5.1.16). Catalysed by spermidine synthase: I35_0485, I35_5927, I35_7500.

CMP-KDO biosynthesis, ribulose-5P => CMP-KDO (module M00063, complete in this genome)
(1) D-Ribulose 5-phosphate <=> D-Arabinose 5-phosphate. D-Arabinose 5-phosphate <=> D-Ribulose 5-phosphate (R01530, EC 5.3.1.13). Catalysed by arabinose-5-phosphate isomerase: I35_2853.
(2) D-Arabinose 5-phosphate <=> 3-Deoxy-D-manno-octulosonate 8-phosphate. 3-Deoxy-D-manno-octulosonate 8-phosphate + Orthophosphate <=> Phosphoenolpyruvate + D-Arabinose 5-phosphate + H2O (R03254, EC 2.5.1.55). Catalysed by 2-dehydro-3-deoxyphosphooctonate aldolase (KDO 8-P synthase): I35_2108.
(3) 3-Deoxy-D-manno-octulosonate 8-phosphate <=> 3-Deoxy-D-manno-octulosonate. 3-Deoxy-D-manno-octulosonate 8-phosphate + H2O <=> 3-Deoxy-D-manno-octulosonate + Orthophosphate (R03350, EC 3.1.3.45). Catalysed by 3-deoxy-D-manno-octulosonate 8-phosphate phosphatase (KDO 8-P phosphatase): kdsC (I35_2854).
(4) 3-Deoxy-D-manno-octulosonate <=> CMP-3-deoxy-D-manno-octulosonate. CTP + 3-Deoxy-D-manno-octulosonate <=> Diphosphate + CMP-3-deoxy-D-manno-octulosonate (R03351, EC 2.7.7.38). Catalysed by 3-deoxy-manno-octulosonate cytidylyltransferase (CMP-KDO synthetase): I35_2618.

Entner-Doudoroff pathway, glucose-6P => glyceraldehyde-3P + pyruvate (module M00008, complete in this genome)
(1) beta-D-Glucose 6-phosphate <=> D-Glucono-1,5-lactone 6-phosphate. Reaction R02736 (zwf), as in step 1 of module M00004.
(2) D-Glucono-1,5-lactone 6-phosphate <=> 6-Phospho-D-gluconate. Reaction R02035 (pgl, I35_2192, I35_2346), as in step 2 of module M00004.
(3) 6-Phospho-D-gluconate <=> 2-Dehydro-3-deoxy-6-phospho-D-gluconate. 6-Phospho-D-gluconate <=> 2-Dehydro-3-deoxy-6-phospho-D-gluconate + H2O (R02036, EC 4.2.1.12). Catalysed by phosphogluconate dehydratase: edd (I35_0508).
(4) 2-Dehydro-3-deoxy-6-phospho-D-gluconate <=> D-Glyceraldehyde 3-phosphate + Pyruvate (R05605, EC 4.1.2.14). Catalysed by 2-dehydro-3-deoxyphosphogluconate aldolase / (4S)-4-hydroxy-2-oxoglutarate aldolase: eda (I35_0509).

Assimilatory sulfate reduction, sulfate => H2S (module M00176, complete in this genome)
(1) Sulfate <=> Adenylyl sulfate. ATP + Sulfate <=> Diphosphate + Adenylyl sulfate (R00529, EC 2.7.7.4). Catalysed by bifunctional enzyme CysN/CysC: cysNC (I35_2189); sulfate adenylyltransferase subunit 1: cysN (I35_2541); sulfate adenylyltransferase subunit 2: cysD (I35_2188), cysD1 (I35_2542).
(2) Adenylyl sulfate <=> 3'-Phosphoadenylyl sulfate. ATP + Adenylyl sulfate <=> ADP + 3'-Phosphoadenylyl sulfate (R00509, EC 2.7.1.25). Catalysed by adenylylsulfate kinase: I35_0640; bifunctional enzyme CysN/CysC: cysNC.
(3) 3'-Phosphoadenylyl sulfate <=> Sulfite. Thioredoxin + 3'-Phosphoadenylyl sulfate <=> Thioredoxin disulfide + Sulfite + Adenosine 3',5'-bisphosphate (R02021, EC 1.8.4.8). Catalysed by phosphoadenosine phosphosulfate reductase: cysH (I35_2543).
(4) Sulfite <=> Hydrogen sulfide. Hydrogen sulfide + 3 NADP+ + 3 H2O <=> Sulfite + 3 NADPH + 3 H+ (R00858, EC 1.8.1.2). Catalysed by sulfite reductase (NADPH) flavoprotein alpha-component: I35_5545; sulfite reductase (NADPH) hemoprotein beta-component: cysI (I35_2545), I35_5537.

Glycine cleavage system (module M00621, complete in this genome)
(1) Glycine + Lipoylprotein <=> [Protein]-S8-aminomethyldihydrolipoyllysine + CO2 (R03425, EC 1.4.4.2). Catalysed by glycine cleavage system P protein (glycine dehydrogenase): gcvP (I35_0075).
(2) [Protein]-S8-aminomethyldihydrolipoyllysine + Tetrahydrofolate <=> Dihydrolipoylprotein + 5,10-Methylenetetrahydrofolate + Ammonia (R04125, EC 2.1.2.10). Catalysed by glycine cleavage system T protein (aminomethyltransferase): gcvT (I35_0077).
(3) Dihydrolipoylprotein <=> Lipoylprotein. Dihydrolipoylprotein + NAD+ <=> Lipoylprotein + NADH + H+ (R03815, EC 1.8.1.4). Catalysed by dihydrolipoyl dehydrogenase: lpdV, odhL, I35_2136.
(4) From the substrate of step 2: Glycine + Tetrahydrofolate <=> Ammonia + 5,10-Methylenetetrahydrofolate. Glycine + Tetrahydrofolate + NAD+ <=> 5,10-Methylenetetrahydrofolate + Ammonia + CO2 + NADH + H+ (R01221, EC 1.4.1.27). Catalysed by glycine cleavage system P protein (glycine dehydrogenase): gcvP; dihydrolipoyl dehydrogenase: lpdV, odhL, I35_2136; glycine cleavage system T protein (aminomethyltransferase): gcvT; glycine cleavage system H protein: gcvH (I35_0076).

Catechol ortho-cleavage, catechol => 3-oxoadipate (module M00568, complete in this genome)
(1) Catechol <=> cis,cis-Muconate. Catechol + Oxygen <=> cis,cis-Muconate (R00817, EC 1.13.11.1). Catalysed by catechol 1,2-dioxygenase: catA1 (I35_4702), catA2 (I35_7541).
(2) cis,cis-Muconate <=> (S)-5-Oxo-2,5-dihydrofuran-2-acetate (R06989, EC 5.5.1.1). Catalysed by muconate cycloisomerase: catB1 (I35_4703), catB2 (I35_7542).
(3) (S)-5-Oxo-2,5-dihydrofuran-2-acetate <=> 2-Oxo-2,3-dihydrofuran-5-acetate (R06990, EC 5.3.3.4). Catalysed by muconolactone D-isomerase: catC (I35_4701).
(4) 2-Oxo-2,3-dihydrofuran-5-acetate <=> 3-Oxoadipate. 2-Oxo-2,3-dihydrofuran-5-acetate + H2O <=> 3-Oxoadipate (R02991, EC 3.1.1.24). Catalysed by 3-oxoadipate enol-lactonase: pcaD (I35_4061).

Leucine biosynthesis, 2-oxoisovalerate => 2-oxoisocaproate (module M00432, complete in this genome)
(1) 3-Methyl-2-oxobutanoic acid + Acetyl-CoA <=> alpha-Isopropylmalate. alpha-Isopropylmalate + CoA <=> Acetyl-CoA + 3-Methyl-2-oxobutanoic acid + H2O (R01213, EC 2.3.3.13). Catalysed by 2-isopropylmalate synthase: leuA (I35_2278), I35_2881, I35_4185.
(2) alpha-Isopropylmalate => (2R,3S)-3-Isopropylmalate. alpha-Isopropylmalate <=> 2-Isopropylmaleate + H2O (R03968, EC 4.2.1.33). Catalysed by 3-isopropylmalate/(R)-2-methylmalate dehydratase large subunit: leuC1 (I35_4904); 3-isopropylmalate/(R)-2-methylmalate dehydratase small subunit: leuD (I35_4906). Then: (2R,3S)-3-Isopropylmalate <=> 2-Isopropylmaleate + H2O (R04001, EC 4.2.1.33). Catalysed by 3-isopropylmalate/(R)-2-methylmalate dehydratase large subunit: leuC1; 3-isopropylmalate/(R)-2-methylmalate dehydratase small subunit: leuD.
(3) (2R,3S)-3-Isopropylmalate <=> 4-Methyl-2-oxopentanoate. (2R,3S)-3-Isopropylmalate + NAD+ <=> (2S)-2-Isopropyl-3-oxosuccinate + NADH + H+ (R04426, EC 1.1.1.85). Catalysed by 3-isopropylmalate dehydrogenase: leuB (I35_4907). Then: 4-Methyl-2-oxopentanoate + CO2 <=> (2S)-2-Isopropyl-3-oxosuccinate (R01652). Non-enzymatic.

Fatty acid biosynthesis, initiation (module M00082, complete in this genome)
(1) Acetyl-CoA <=> Malonyl-CoA. ATP + Acetyl-CoA + HCO3- <=> ADP + Orthophosphate + Malonyl-CoA (R00742, EC 6.4.1.2). Catalysed by acetyl-CoA carboxylase, biotin carboxylase subunit: accC (I35_0454), accC (I35_3005); acetyl-CoA carboxylase carboxyl transferase subunit alpha: accA (I35_2076); acetyl-CoA carboxylase carboxyl transferase subunit beta: accD (I35_4916); acetyl-CoA carboxylase biotin carboxyl carrier protein: accB (I35_0455), I35_3004.
(2) Malonyl-CoA <=> Malonyl-[acyl-carrier protein]. Malonyl-CoA + Acyl-carrier protein <=> CoA + Malonyl-[acyl-carrier protein] (R01626, EC 2.3.1.39). Catalysed by [acyl-carrier-protein] S-malonyltransferase: fabD (I35_0990), I35_1159.
(3) From the substrate of step 1: Acetyl-CoA <=> Acetyl-[acyl-carrier protein]. Reaction R01624. No gene is listed for this step.
(4) Acetyl-[acyl-carrier protein] + Malonyl-[acyl-carrier protein] <=> Acetoacetyl-[acp]. Reaction R04355 (I35_2833, fabF, I35_7434), as in step 1 of module M00083.
Alternative to steps 3-4: Acetyl-CoA + Malonyl-[acyl-carrier protein] <=> Acetoacetyl-[acp]. Acetyl-CoA + Malonyl-[acyl-carrier protein] <=> Acetoacetyl-[acp] + CoA + CO2 (R10707, EC 2.3.1.180). Catalysed by 3-oxoacyl-[acyl-carrier-protein] synthase III: fabH (I35_0989).

dTDP-L-Rha biosynthesis, Glc-1P => dTDP-L-Rha (module M00793, complete in this genome)
(1) D-Glucose 1-phosphate <=> dTDP-glucose. dTTP + D-Glucose 1-phosphate <=> Diphosphate + dTDP-glucose (R02328, EC 2.7.7.24). Catalysed by glucose-1-phosphate thymidylyltransferase: rmlA (I35_0730).
(2) dTDP-glucose <=> dTDP-4-oxo-6-deoxy-D-glucose. dTDP-glucose <=> dTDP-4-oxo-6-deoxy-D-glucose + H2O (R06513, EC 4.2.1.46). Catalysed by dTDP-glucose 4,6-dehydratase: rmlB (I35_0729).
(3) dTDP-4-oxo-6-deoxy-D-glucose <=> dTDP-4-dehydro-beta-L-rhamnose (R06514, EC 5.1.3.13). Catalysed by dTDP-4-dehydrorhamnose 3,5-epimerase: rmlC (I35_0731).
(4) dTDP-4-dehydro-beta-L-rhamnose <=> dTDP-L-rhamnose. dTDP-L-rhamnose + NADP+ <=> dTDP-4-dehydro-beta-L-rhamnose + NADPH + H+ (R02777, EC 1.1.1.133). Catalysed by dTDP-4-dehydrorhamnose reductase: I35_0732, I35_7102.

Lipoic acid biosynthesis, plants and bacteria, octanoyl-ACP => dihydrolipoyl-E2/H (module M00881, complete in this genome)
(1) Octanoyl-[acp] <=> [Lipoyl-carrier protein E2]-N6-octanoyl-L-lysine. Octanoyl-[acp] + Lipoyl-carrier protein E2 <=> [Lipoyl-carrier protein E2]-N6-octanoyl-L-lysine + Acyl-carrier protein (R12427, EC 2.3.1.181). Catalysed by lipoyl(octanoyl) transferase: lipB (I35_2956).
(2) [Lipoyl-carrier protein E2]-N6-octanoyl-L-lysine <=> Enzyme N6-(dihydrolipoyl)lysine. [Lipoyl-carrier protein E2]-N6-octanoyl-L-lysine + [Fe-S] cluster scaffold protein carrying a [4Fe-4S]2+ cluster + 2 S-Adenosyl-L-methionine + 2 Reduced [2Fe-2S] ferredoxin + 8 H+ <=> Enzyme N6-(dihydrolipoyl)lysine + [Fe-S] cluster scaffold protein + 2 Hydrogen sulfide + 4 Fe2+ + 2 L-Methionine + 2 5'-Deoxyadenosine + 2 Oxidized [2Fe-2S] ferredoxin (R12423, EC 2.8.1.8). Catalysed by lipoyl synthase: lipA (I35_1827), lipA (I35_2955).
(3) From the substrate of step 1: Octanoyl-[acp] <=> [Glycine cleavage system H]-N6-octanoyl-L-lysine. Octanoyl-[acp] + Glycine cleavage system H <=> [Glycine cleavage system H]-N6-octanoyl-L-lysine + Acyl-carrier protein (R12428, EC 2.3.1.181). Catalysed by lipoyl(octanoyl) transferase: lipB.
(4) [Glycine cleavage system H]-N6-octanoyl-L-lysine <=> Dihydrolipoylprotein. [Glycine cleavage system H]-N6-octanoyl-L-lysine + [Fe-S] cluster scaffold protein carrying a [4Fe-4S]2+ cluster + 2 S-Adenosyl-L-methionine + 2 Reduced [2Fe-2S] ferredoxin + 8 H+ <=> Dihydrolipoylprotein + [Fe-S] cluster scaffold protein + 2 Hydrogen sulfide + 4 Fe2+ + 2 L-Methionine + 2 5'-Deoxyadenosine + 2 Oxidized [2Fe-2S] ferredoxin (R12424, EC 2.8.1.8). Catalysed by lipoyl synthase: lipA.

Hydroxyproline degradation, trans-4-hydroxy-L-proline => 2-oxoglutarate (module M00948, complete in this genome)
(1) Hydroxyproline <=> cis-4-Hydroxy-D-proline (R03296, EC 5.1.1.8). Catalysed by 4-hydroxyproline epimerase: I35_5115.
(2) cis-4-Hydroxy-D-proline <=> 1-Pyrroline-4-hydroxy-2-carboxylate. cis-4-Hydroxy-D-proline + Acceptor <=> 1-Pyrroline-4-hydroxy-2-carboxylate + Reduced acceptor (R11428, EC 1.5.99.-). Catalysed by D-hydroxyproline dehydrogenase subunit beta: I35_5116; D-hydroxyproline dehydrogenase subunit alpha: I35_5118; D-hydroxyproline dehydrogenase subunit gamma: I35_5117.
(3) 1-Pyrroline-4-hydroxy-2-carboxylate <=> 2,5-Dioxopentanoate. 1-Pyrroline-4-hydroxy-2-carboxylate + H2O <=> 2,5-Dioxopentanoate + Ammonia (R02280, EC 3.5.4.22). Catalysed by 1-pyrroline-4-hydroxy-2-carboxylate deaminase: I35_5114.
(4) 2,5-Dioxopentanoate <=> 2-Oxoglutarate. 2,5-Dioxopentanoate + NADP+ + H2O <=> 2-Oxoglutarate + NADPH + H+ (R00264, EC 1.2.1.26, 1.2.1.3). Catalysed by aldehyde dehydrogenase (NAD+): I35_1748, I35_2484, I35_5951, I35_7136, I35_7291, I35_7415; 2,5-dioxopentanoate dehydrogenase: I35_5112, I35_6414, I35_7166.

Guanine ribonucleotide degradation, GMP => Urate (module M00959, complete in this genome)
(1) GMP <=> Guanosine. GMP + H2O <=> Guanosine + Orthophosphate (R01227, EC 3.1.3.5). Catalysed by 5'/3'-nucleotidase: surE, I35_4250.
(2) Guanosine <=> Guanine. Guanosine + Orthophosphate <=> Guanine + alpha-D-Ribose 1-phosphate (R02147, EC 2.4.2.1). Catalysed by purine-nucleoside/S-methyl-5'-thioadenosine phosphorylase / adenosine deaminase: I35_1782; purine/pyrimidine-nucleoside phosphorylase: I35_5597.
(3) Guanine <=> Xanthine. Guanine + H2O <=> Xanthine + Ammonia (R01676, EC 3.5.4.3). Catalysed by guanine deaminase: I35_0790, guaD (I35_0880).
(4) Xanthine <=> Urate. Reaction R02103 (yagR, yagS, xdhA, xdhB, yagT, I35_5407), as in step 1 of module M00546.

Ectoine degradation, ectoine => aspartate (module M00919, complete in this genome)
(1) Ectoine <=> N(alpha)-Acetyl-L-2,4-diaminobutyrate. Ectoine + H2O <=> N(alpha)-Acetyl-L-2,4-diaminobutyrate (R09800, EC 3.5.4.44). Catalysed by ectoine hydrolase: I35_7026.
(2) N(alpha)-Acetyl-L-2,4-diaminobutyrate <=> L-2,4-Diaminobutanoate. N(alpha)-Acetyl-L-2,4-diaminobutyrate + H2O <=> L-2,4-Diaminobutanoate + Acetate (R09801, EC 3.5.1.125). Catalysed by N2-acetyl-L-2,4-diaminobutanoate deacetylase: I35_7027.
(3) L-2,4-Diaminobutanoate <=> L-Aspartate 4-semialdehyde. L-Glutamate + L-Aspartate 4-semialdehyde <=> 2-Oxoglutarate + L-2,4-Diaminobutanoate (R06977, EC 2.6.1.76). Catalysed by L-2,4-diaminobutyrate transaminase: I35_7030.
(4) L-Aspartate 4-semialdehyde <=> L-Aspartate. L-Aspartate 4-semialdehyde + NAD+ + H2O <=> L-Aspartate + NADH + H+ (R09805, EC 1.2.1.-). Catalysed by aspartate-semialdehyde dehydrogenase: I35_7029.

UDP-MurNAc biosynthesis, anhMurNAc => UDP-MurNAc (module M00996, complete in this genome)
(1) 1,6-Anhydro-N-acetyl-beta-muramate <=> N-Acetylmuramic acid 6-phosphate. ATP + 1,6-Anhydro-N-acetyl-beta-muramate + H2O <=> ADP + N-Acetylmuramic acid 6-phosphate (R12755, EC 2.7.1.170). Catalysed by anhydro-N-acetylmuramic acid kinase: anmK (I35_0530).
(2) N-Acetylmuramic acid 6-phosphate <=> N-Acetylmuramate. N-Acetylmuramic acid 6-phosphate + H2O <=> N-Acetylmuramate + Orthophosphate (R11785, EC 3.1.3.105). Catalysed by N-acetyl-D-muramate 6-phosphate phosphatase: I35_0903.
(3) N-Acetylmuramate <=> N-Acetylmuramic acid alpha-1-phosphate. N-Acetylmuramate + ATP <=> N-Acetylmuramic acid alpha-1-phosphate + ADP (R11024, EC 2.7.1.221). Catalysed by N-acetylmuramate 1-kinase: I35_2775.
(4) N-Acetylmuramic acid alpha-1-phosphate <=> UDP-N-acetylmuramate. N-Acetylmuramic acid alpha-1-phosphate + UTP <=> UDP-N-acetylmuramate + Diphosphate (R11025, EC 2.7.7.99). Catalysed by N-acetyl-alpha-D-muramate 1-phosphate uridylyltransferase: I35_2776.

Serine biosynthesis, glycerate-3P => serine (module M00020, complete in this genome)
(1) 3-Phospho-D-glycerate <=> 3-Phosphonooxypyruvate. 3-Phospho-D-glycerate + NAD+ <=> 3-Phosphonooxypyruvate + NADH + H+ (R01513, EC 1.1.1.95). Catalysed by D-3-phosphoglycerate dehydrogenase / 2-oxoglutarate reductase: I35_3205, I35_5585, serA (I35_6485).
(2) 3-Phosphonooxypyruvate <=> O-Phospho-L-serine. O-Phospho-L-serine + 2-Oxoglutarate <=> 3-Phosphonooxypyruvate + L-Glutamate (R04173, EC 2.6.1.52). Catalysed by phosphoserine aminotransferase: serC (I35_0908).
(3) O-Phospho-L-serine <=> L-Serine. O-Phospho-L-serine + H2O <=> L-Serine + Orthophosphate (R00582, EC 3.1.3.3). Catalysed by phosphoserine phosphatase: I35_1769.

Phenylalanine biosynthesis, chorismate => phenylpyruvate => phenylalanine (module M00024, complete in this genome)
(1) Chorismate <=> Prephenate (R01715, EC 5.4.99.5). Catalysed by chorismate mutase: I35_0865; chorismate mutase / prephenate dehydratase: pheA (I35_0909).
(2) Prephenate <=> Phenylpyruvate. Prephenate <=> Phenylpyruvate + H2O + CO2 (R01373, EC 4.2.1.51, 4.2.1.91). Catalysed by cyclohexadienyl dehydratase: pheC (I35_0041); chorismate mutase / prephenate dehydratase: pheA.
(3) Phenylpyruvate <=> L-Phenylalanine. L-Phenylalanine + 2-Oxoglutarate <=> Phenylpyruvate + L-Glutamate (R00694, EC 2.6.1.57, 2.6.1.9). Catalysed by histidinol-phosphate aminotransferase: hisC, I35_2872; aromatic-amino-acid transaminase: tyrB.

Proline biosynthesis, glutamate => proline (module M00015, complete in this genome)
(1) L-Glutamate <=> L-Glutamyl 5-phosphate. ATP + L-Glutamate <=> ADP + L-Glutamyl 5-phosphate (R00239, EC 2.7.2.11). Catalysed by glutamate 5-kinase: proB (I35_0436).
(2) L-Glutamyl 5-phosphate <=> L-Glutamate 5-semialdehyde. L-Glutamate 5-semialdehyde + Orthophosphate + NADP+ <=> L-Glutamyl 5-phosphate + NADPH + H+ (R03313, EC 1.2.1.41). Catalysed by glutamate-5-semialdehyde dehydrogenase: proA (I35_0505).
(3) L-Glutamate 5-semialdehyde <=> (S)-1-Pyrroline-5-carboxylate. L-Glutamate 5-semialdehyde <=> (S)-1-Pyrroline-5-carboxylate + H2O (R03314). Non-enzymatic.
(4) (S)-1-Pyrroline-5-carboxylate <=> L-Proline. L-Proline + NADP+ <=> (S)-1-Pyrroline-5-carboxylate + NADPH + H+ (R01251, EC 1.5.1.2). Catalysed by pyrroline-5-carboxylate reductase: I35_0582.

Acylglycerol degradation (module M00098, complete in this genome)
(1) Triacylglycerol <=> 1,2-Diacyl-sn-glycerol. Triacylglycerol + H2O <=> 1,2-Diacyl-sn-glycerol + Fatty acid (R02250, EC 3.1.1.3). Catalysed by triacylglycerol lipase: lipA (I35_4869).
(2) 1,2-Diacyl-sn-glycerol <=> 1-Acylglycerol. 1,2-Diacyl-sn-glycerol + H2O <=> 1-Acylglycerol + Fatty acid (R02687, EC 3.1.1.3). Catalysed by triacylglycerol lipase: lipA.
(3) 1-Acylglycerol <=> Glycerol. 1-Acylglycerol + H2O <=> Glycerol + Fatty acid (R01351, EC 3.1.1.23). Catalysed by acylglycerol lipase: Lysophospholipase (I35_0924).

UDP-Glc biosynthesis, Glc => UDP-Glc (module M00549, complete in this genome)
(1) alpha-D-Glucose <=> alpha-D-Glucose 6-phosphate. ATP + alpha-D-Glucose <=> ADP + alpha-D-Glucose 6-phosphate (R01786, EC 2.7.1.2). Catalysed by glucokinase: glk (I35_0824).
(2) alpha-D-Glucose 6-phosphate <=> D-Glucose 1-phosphate. D-Glucose 1-phosphate <=> alpha-D-Glucose 6-phosphate (R00959, EC 5.4.2.2). Catalysed by phosphomannomutase / phosphoglucomutase: manB (I35_0760).
(3) D-Glucose 1-phosphate <=> UDP-glucose. UTP + D-Glucose 1-phosphate <=> Diphosphate + UDP-glucose (R00289, EC 2.7.7.9). Catalysed by UTP--glucose-1-phosphate uridylyltransferase: galU (I35_1345), gtaB (I35_4929).

Betaine biosynthesis, choline => betaine (module M00555, complete in this genome)
(1) Choline <=> Betaine aldehyde. Choline + Acceptor <=> Betaine aldehyde + Reduced acceptor (R01025, EC 1.1.99.1). Catalysed by choline dehydrogenase: betA (I35_6236).
(2) Betaine aldehyde <=> Betaine. Betaine aldehyde + NAD+ + H2O <=> Betaine + NADH + 2 H+ (R02565, EC 1.2.1.8). Catalysed by betaine-aldehyde dehydrogenase: I35_4324, betB (I35_6235). Alternatively: Betaine aldehyde + NADP+ + H2O <=> Betaine + NADPH + 2 H+ (R02566, EC 1.2.1.8). Catalysed by betaine-aldehyde dehydrogenase: I35_4324, betB.

Phosphatidylcholine (PC) biosynthesis, PE => PC (module M00091, complete in this genome)
(1) Phosphatidylethanolamine <=> Phosphatidyl-N-methylethanolamine. S-Adenosyl-L-methionine + Phosphatidylethanolamine <=> S-Adenosyl-L-homocysteine + Phosphatidyl-N-methylethanolamine (R02056, EC 2.1.1.17). Catalysed by phosphatidylethanolamine/phosphatidyl-N-methylethanolamine N-methyltransferase: I35_1593, I35_4293.
(2) Phosphatidyl-N-methylethanolamine <=> Phosphatidyl-N-dimethylethanolamine. S-Adenosyl-L-methionine + Phosphatidyl-N-methylethanolamine <=> S-Adenosyl-L-homocysteine + Phosphatidyl-N-dimethylethanolamine (R03424, EC 2.1.1.71). Catalysed by phosphatidylethanolamine/phosphatidyl-N-methylethanolamine N-methyltransferase: I35_1593, I35_4293.
(3) Phosphatidyl-N-dimethylethanolamine <=> Phosphatidylcholine. S-Adenosyl-L-methionine + Phosphatidyl-N-dimethylethanolamine <=> S-Adenosyl-L-homocysteine + Phosphatidylcholine (R01320, EC 2.1.1.71). Catalysed by phosphatidylethanolamine/phosphatidyl-N-methylethanolamine N-methyltransferase: I35_1593, I35_4293.

Phosphatidylethanolamine (PE) biosynthesis, PA => PS => PE (module M00093, complete in this genome)
(1) Phosphatidate <=> CDP-diacylglycerol. CTP + Phosphatidate <=> Diphosphate + CDP-diacylglycerol (R01799, EC 2.7.7.41). Catalysed by phosphatidate cytidylyltransferase: I35_1278, I35_2012.
(2) CDP-diacylglycerol <=> Phosphatidylserine. CDP-diacylglycerol + L-Serine <=> CMP + Phosphatidylserine (R01800, EC 2.7.8.8). Catalysed by CDP-diacylglycerol---serine O-phosphatidyltransferase: I35_2280.
(3) Phosphatidylserine <=> Phosphatidylethanolamine. Phosphatidylserine <=> Phosphatidylethanolamine + CO2 (R02055, EC 4.1.1.65). Catalysed by phosphatidylserine decarboxylase: I35_2281, I35_7574.

Arginine biosynthesis, ornithine => arginine (module M00844, complete in this genome)
(1) Carbamoyl phosphate + L-Ornithine <=> L-Citrulline. Carbamoyl phosphate + L-Ornithine <=> Orthophosphate + L-Citrulline (R01398, EC 2.1.3.3). Catalysed by ornithine carbamoyltransferase: I35_2624.
(2) L-Citrulline + L-Aspartate <=> N-(L-Arginino)succinate. ATP + L-Citrulline + L-Aspartate <=> AMP + Diphosphate + N-(L-Arginino)succinate (R01954, EC 6.3.4.5). Catalysed by argininosuccinate synthase: argG (I35_4645).
(3) N-(L-Arginino)succinate <=> L-Arginine + Fumarate. N-(L-Arginino)succinate <=> Fumarate + L-Arginine (R01086, EC 4.3.2.1). Catalysed by argininosuccinate lyase: argH (I35_2499).

UDP-Xyl/L-Ara biosynthesis, UDP-Glc => UDP-Xyl => UDP-L-Ala (module M00997, complete in this genome)
(1) UDP-glucose <=> UDP-glucuronate. UDP-glucose + H2O + 2 NAD+ <=> UDP-glucuronate + 2 NADH + 2 H+ (R00286, EC 1.1.1.22). Catalysed by UDPglucose 6-dehydrogenase: udg (I35_0917), bceC (I35_4769), I35_5869.
(2) UDP-glucuronate <=> UDP-D-xylose. UDP-glucuronate <=> UDP-D-xylose + CO2 (R01384, EC 4.1.1.35). Catalysed by UDP-glucuronate decarboxylase: I35_5867, I35_7610.
(3) UDP-D-xylose <=> UDP-L-arabinose. UDP-L-arabinose <=> UDP-D-xylose (R01473, EC 5.1.3.5). Catalysed by UDP-arabinose 4-epimerase: I35_5868.

GDP-Man biosynthesis, Fru-6P => GDP-Man (module M01000, complete in this genome)
(1) D-Fructose 6-phosphate <=> D-Mannose 6-phosphate. D-Mannose 6-phosphate <=> D-Fructose 6-phosphate (R00772, EC 5.3.1.8). Catalysed by mannose-1-phosphate guanylyltransferase / mannose-6-phosphate isomerase: manC (I35_0625), I35_0733, bceA (I35_4767), manC (I35_5190).
(2) D-Mannose 6-phosphate <=> D-Mannose 1-phosphate (R01818, EC 5.4.2.8). Catalysed by phosphomannomutase / phosphoglucomutase: manB.
(3) D-Mannose 1-phosphate <=> GDP-mannose. GTP + D-Mannose 1-phosphate <=> Diphosphate + GDP-mannose (R00885, EC 2.7.7.13). Catalysed by mannose-1-phosphate guanylyltransferase / mannose-6-phosphate isomerase: manC, I35_0733, bceA.
